# Nucleotide metabolism - Caldilinea aerophila
KEGG pathway cap01232
Organism: Caldilinea aerophila (Prokaryotes > Bacteria > Chloroflexota > Caldilinea)
Derived from the reference map by orthology, which does not show that the pathway is active here.
Class: Pathway map

Deoxyribonucleotide biosynthesis, ADP/GDP/CDP/UDP => dATP/dGTP/dCTP/dUTP (module M00053, complete in this genome)
(1) ADP => dADP. dADP + Thioredoxin disulfide + H2O <=> Thioredoxin + ADP (R02017, EC 1.17.4.1). Catalysed by ribonucleoside-diphosphate reductase alpha chain: CLDAP_38000; ribonucleoside-diphosphate reductase beta chain: CLDAP_39690.
(2) dADP <=> dATP. ATP + dADP <=> ADP + dATP (R01137, EC 2.7.4.6). Catalysed by nucleoside-diphosphate kinase: ndk (CLDAP_08620).
(3) New starting compound: GDP => dGDP. dGDP + Thioredoxin disulfide + H2O <=> GDP + Thioredoxin (R02019, EC 1.17.4.1). Catalysed by ribonucleoside-diphosphate reductase alpha chain: CLDAP_38000; ribonucleoside-diphosphate reductase beta chain: CLDAP_39690.
(4) dGDP <=> dGTP. ATP + dGDP <=> ADP + dGTP (R01857, EC 2.7.4.6). Catalysed by nucleoside-diphosphate kinase: ndk.
(5) New starting compound: CDP => dCDP. dCDP + Thioredoxin disulfide + H2O <=> Thioredoxin + CDP (R02024, EC 1.17.4.1). Catalysed by ribonucleoside-diphosphate reductase alpha chain: CLDAP_38000; ribonucleoside-diphosphate reductase beta chain: CLDAP_39690.
(6) dCDP <=> dCTP. ATP + dCDP <=> ADP + dCTP (R02326, EC 2.7.4.6). Catalysed by nucleoside-diphosphate kinase: ndk.
(7) New starting compound: UDP <=> dUDP. dUDP + Thioredoxin disulfide + H2O <=> Thioredoxin + UDP (R02018, EC 1.17.4.1). Catalysed by ribonucleoside-diphosphate reductase alpha chain: CLDAP_38000; ribonucleoside-diphosphate reductase beta chain: CLDAP_39690.
(8) dUDP <=> dUTP. ATP + dUDP <=> ADP + dUTP (R02331, EC 2.7.4.6). Catalysed by nucleoside-diphosphate kinase: ndk.

Guanine ribonucleotide biosynthesis, IMP => GDP,GTP (module M00050, complete in this genome)
(1) IMP => Xanthosine 5'-phosphate. IMP + NAD+ + H2O <=> Xanthosine 5'-phosphate + NADH + H+ (R01130, EC 1.1.1.205). Catalysed by IMP dehydrogenase: guaB (CLDAP_02690), guaB (CLDAP_33880).
(2) Xanthosine 5'-phosphate => GMP. ATP + Xanthosine 5'-phosphate + Ammonia <=> AMP + Diphosphate + GMP (R01230, EC 6.3.5.2). Catalysed by GMP synthase (glutamine-hydrolysing): guaA (CLDAP_01470). Alternatively: ATP + Xanthosine 5'-phosphate + L-Glutamine + H2O <=> AMP + Diphosphate + GMP + L-Glutamate (R01231, EC 6.3.5.2). Catalysed by GMP synthase (glutamine-hydrolysing): guaA.
(3) GMP <=> GDP. ATP + GMP <=> ADP + GDP (R00332, EC 2.7.4.8). Catalysed by guanylate kinase: gmk (CLDAP_06860).
(4) GDP <=> GTP. ATP + GDP <=> ADP + GTP (R00330, EC 2.7.4.6). Catalysed by nucleoside-diphosphate kinase: ndk.

Pyrimidine ribonucleotide biosynthesis, UMP => UDP/UTP,CDP/CTP (module M00052, complete in this genome)
(1) UMP <=> UDP. ATP + UMP <=> ADP + UDP (R00158, EC 2.7.4.22). Catalysed by uridylate kinase: pyrH (CLDAP_41120).
(2) UDP <=> UTP. ATP + UDP <=> ADP + UTP (R00156, EC 2.7.4.6). Catalysed by nucleoside-diphosphate kinase: ndk.
(3) UTP => CTP. ATP + UTP + Ammonia <=> ADP + Orthophosphate + CTP (R00571, EC 6.3.4.2). Catalysed by CTP synthase: pyrG (CLDAP_12540). Alternatively: ATP + UTP + L-Glutamine + H2O <=> ADP + Orthophosphate + CTP + L-Glutamate (R00573, EC 6.3.4.2). Catalysed by CTP synthase: pyrG.
(4) CTP <=> CDP. ATP + CDP <=> ADP + CTP (R00570, EC 2.7.4.6). Catalysed by nucleoside-diphosphate kinase: ndk.

Adenine ribonucleotide biosynthesis, IMP => ADP,ATP (module M00049, complete in this genome)
(1) IMP => N6-(1,2-Dicarboxyethyl)-AMP. GTP + IMP + L-Aspartate <=> GDP + Orthophosphate + N6-(1,2-Dicarboxyethyl)-AMP (R01135, EC 6.3.4.4). Catalysed by adenylosuccinate synthase: purA (CLDAP_33860).
(2) N6-(1,2-Dicarboxyethyl)-AMP => AMP. N6-(1,2-Dicarboxyethyl)-AMP <=> Fumarate + AMP (R01083, EC 4.3.2.2). Catalysed by adenylosuccinate lyase: purB (CLDAP_23750).
(3) AMP <=> ADP. ATP + AMP <=> 2 ADP (R00127, EC 2.7.4.3). Catalysed by adenylate kinase: adk (CLDAP_03890).
(4) ADP <=> ATP. ATP + NDP <=> ADP + Nucleoside triphosphate (R00331, EC 2.7.4.6). Catalysed by nucleoside-diphosphate kinase: ndk.

Pyrimidine deoxyribonucleotide biosynthesis, UDP => dTTP (module M00938, partly present)
(1) UDP <=> dUDP. Reaction R02018 (CLDAP_38000, CLDAP_39690), as in step 7 of module M00053.
(2) dUDP <=> dUTP. Reaction R02331 (ndk), as in step 8 of module M00053.
(3) dUTP => dUMP. Reaction R02100. No gene is listed for this step.
(4) dUMP => dTMP. 5,10-Methylenetetrahydrofolate + dUMP + NADPH + H+ <=> Tetrahydrofolate + dTMP + NADP+ (R06613, EC 2.1.1.148). Catalysed by thymidylate synthase (FAD): thyX (CLDAP_40180).
(5) dTMP => dTDP. ATP + dTMP <=> ADP + dTDP (R02094, EC 2.7.4.9). Catalysed by dTMP kinase: tmk (CLDAP_06830).
(6) dTDP <=> dTTP. ATP + dTDP <=> ADP + dTTP (R02093, EC 2.7.4.6). Catalysed by nucleoside-diphosphate kinase: ndk.

Adenine ribonucleotide degradation, AMP => Urate (module M00958, partly present)
(1) AMP => IMP. Reaction R00181. No gene is listed for this step.
(2) IMP => Inosine. IMP + H2O <=> Inosine + Orthophosphate (R01126, EC 3.1.3.5). Catalysed by 5'-nucleotidase: CLDAP_34850; 5'/3'-nucleotidase: surE (CLDAP_15360).
(3) From the substrate of step 1: AMP => Adenosine. AMP + H2O <=> Adenosine + Orthophosphate (R00183, EC 3.1.3.5). Catalysed by 5'-nucleotidase: CLDAP_34850; 5'/3'-nucleotidase: surE.
(4) Adenosine => Inosine. Adenosine + H2O <=> Inosine + Ammonia (R01560, EC 3.5.4.4). Catalysed by purine-nucleoside/S-methyl-5'-thioadenosine phosphorylase / adenosine deaminase: CLDAP_25480.
(5) Inosine <=> Hypoxanthine. Inosine + Orthophosphate <=> Hypoxanthine + alpha-D-Ribose 1-phosphate (R01863, EC 2.4.2.1). Catalysed by purine-nucleoside phosphorylase: punA (CLDAP_09010); purine-nucleoside/S-methyl-5'-thioadenosine phosphorylase / adenosine deaminase: CLDAP_25480.
(6) Hypoxanthine => Xanthine. Hypoxanthine + NAD+ + H2O <=> Xanthine + NADH + H+ (R01768, EC 1.17.1.4). Catalysed by xanthine dehydrogenase FAD-binding subunit: CLDAP_06510.
(7) Xanthine => Urate. Xanthine + NAD+ + H2O <=> Urate + NADH + H+ (R02103, EC 1.17.1.4). Catalysed by xanthine dehydrogenase FAD-binding subunit: CLDAP_06510.

Guanine ribonucleotide degradation, GMP => Urate (module M00959, partly present)
(1) GMP => Guanosine. GMP + H2O <=> Guanosine + Orthophosphate (R01227, EC 3.1.3.5). Catalysed by 5'-nucleotidase: CLDAP_34850; 5'/3'-nucleotidase: surE.
(2) Guanosine <=> Guanine. Guanosine + Orthophosphate <=> Guanine + alpha-D-Ribose 1-phosphate (R02147, EC 2.4.2.1). Catalysed by purine-nucleoside phosphorylase: punA; purine-nucleoside/S-methyl-5'-thioadenosine phosphorylase / adenosine deaminase: CLDAP_25480.
(3) Guanine => Xanthine. Reaction R01676. No gene is listed for this step.
(4) Xanthine => Urate. Reaction R02103 (CLDAP_06510), as in step 7 of module M00958.

Further reactions
- Adenine <=> AMP. AMP + Diphosphate <=> Adenine + 5-Phospho-alpha-D-ribose 1-diphosphate (R00190, EC 2.4.2.7). Catalysed by adenine phosphoribosyltransferase: CLDAP_06340.
- Adenine => Hypoxanthine. Adenine + H2O <=> Hypoxanthine + Ammonia (R01244, EC 3.5.4.2). Catalysed by adenine deaminase: ade (CLDAP_18550).
- Hypoxanthine => IMP. IMP + Diphosphate <=> Hypoxanthine + 5-Phospho-alpha-D-ribose 1-diphosphate (R01132, EC 2.4.2.8). Catalysed by hypoxanthine phosphoribosyltransferase: hprT (CLDAP_14680).
- dGTP => Deoxyguanosine. dGTP + H2O <=> Deoxyguanosine + Triphosphate (R01856, EC 3.1.5.1). Catalysed by dGTPase: dgt (CLDAP_39620).
- dGMP => Deoxyguanosine. dGMP + H2O <=> Deoxyguanosine + Orthophosphate (R01968, EC 3.1.3.5). Catalysed by 5'-nucleotidase: CLDAP_34850; 5'/3'-nucleotidase: surE.
- Deoxyguanosine <=> Guanine. Deoxyguanosine + Orthophosphate <=> Guanine + 2-Deoxy-D-ribose 1-phosphate (R01969, EC 2.4.2.1). Catalysed by purine-nucleoside phosphorylase: punA.
- Guanine => GMP. GMP + Diphosphate <=> Guanine + 5-Phospho-alpha-D-ribose 1-diphosphate (R01229, EC 2.4.2.22, 2.4.2.8). Catalysed by hypoxanthine phosphoribosyltransferase: hprT; xanthine phosphoribosyltransferase: xpt (CLDAP_26300).
- dGMP <=> dGDP. ATP + dGMP <=> ADP + dGDP (R02090, EC 2.7.4.8). Catalysed by guanylate kinase: gmk.
- Uracil => UMP. UMP + Diphosphate <=> Uracil + 5-Phospho-alpha-D-ribose 1-diphosphate (R00966, EC 2.4.2.9). Catalysed by uracil phosphoribosyltransferase: upp (CLDAP_40000).
- UMP => Uridine. UMP + H2O <=> Uridine + Orthophosphate (R00963, EC 3.1.3.5). Catalysed by 5'-nucleotidase: CLDAP_34850; 5'/3'-nucleotidase: surE.
- Uridine => UMP. ATP + Uridine <=> ADP + UMP (R00964, EC 2.7.1.48). Catalysed by uridine kinase: udk (CLDAP_16210).
- Uridine => UMP. GTP + Uridine <=> GDP + UMP (R00968, EC 2.7.1.48). Catalysed by uridine kinase: udk.
- Uridine <=> Uracil. Uridine + Orthophosphate <=> Uracil + alpha-D-Ribose 1-phosphate (R01876, EC 2.4.2.2). Catalysed by pyrimidine-nucleoside phosphorylase: pdp (CLDAP_11440).
- CMP => Cytidine. CMP + H2O <=> Cytidine + Orthophosphate (R00511, EC 3.1.3.5). Catalysed by 5'-nucleotidase: CLDAP_34850; 5'/3'-nucleotidase: surE.
- Cytidine => CMP. ATP + Cytidine <=> ADP + CMP (R00513, EC 2.7.1.48). Catalysed by uridine kinase: udk.
- CMP <=> CDP. ATP + CMP <=> ADP + CDP (R00512, EC 2.7.4.25). Catalysed by CMP/dCMP kinase: cmk (CLDAP_01820).
- Cytidine => CMP. GTP + Cytidine <=> GDP + CMP (R00517, EC 2.7.1.48). Catalysed by uridine kinase: udk.
- Cytidine => Uridine. Cytidine + H2O <=> Uridine + Ammonia (R01878, EC 3.5.4.5). Catalysed by cytidine deaminase: cdd (CLDAP_13190).
- Cytidine <=> Cytosine. Cytidine + Orthophosphate <=> Cytosine + alpha-D-Ribose 1-phosphate (R02296, EC 2.4.2.2). Catalysed by pyrimidine-nucleoside phosphorylase: pdp.
- dCMP => dUMP. dCMP + H2O <=> dUMP + Ammonia (R01663, EC 3.5.4.12). Catalysed by dCMP deaminase: CLDAP_02830.
- dUMP => dUDP. ATP + dUMP <=> ADP + dUDP (R02098, EC 2.7.4.9). Catalysed by dTMP kinase: tmk.
- dUMP => Deoxyuridine. dUMP + H2O <=> Deoxyuridine + Orthophosphate (R02102, EC 3.1.3.5). Catalysed by 5'-nucleotidase: CLDAP_34850; 5'/3'-nucleotidase: surE.
- Deoxyuridine => dUMP. ATP + Deoxyuridine <=> ADP + dUMP (R02099, EC 2.7.1.21). Catalysed by thymidine kinase: tdk (CLDAP_20620).
- dCMP => Deoxycytidine. dCMP + H2O <=> Deoxycytidine + Orthophosphate (R01664, EC 3.1.3.5). Catalysed by 5'-nucleotidase: CLDAP_34850; 5'/3'-nucleotidase: surE.
- dCMP <=> dCDP. ATP + dCMP <=> ADP + dCDP (R01665, EC 2.7.4.25). Catalysed by CMP/dCMP kinase: cmk.
- Deoxycytidine => Deoxyuridine. Deoxycytidine + H2O <=> Deoxyuridine + Ammonia (R02485, EC 3.5.4.5). Catalysed by cytidine deaminase: cdd.
- dCTP => dUTP. dCTP + H2O <=> dUTP + Ammonia (R02325, EC 3.5.4.13). Catalysed by dCTP deaminase: dcd (CLDAP_13460).
- dTMP => Thymidine. dTMP + H2O <=> Thymidine + Orthophosphate (R01569, EC 3.1.3.5). Catalysed by 5'-nucleotidase: CLDAP_34850; 5'/3'-nucleotidase: surE.
- Thymidine => dTMP. ATP + Thymidine <=> ADP + dTMP (R01567, EC 2.7.1.21). Catalysed by thymidine kinase: tdk.
- Thymidine <=> Thymine. Thymidine + Orthophosphate <=> Thymine + 2-Deoxy-D-ribose 1-phosphate (R01570, EC 2.4.2.2). Catalysed by pyrimidine-nucleoside phosphorylase: pdp.
- dTTP => dTMP. dTTP + H2O <=> dTMP + Diphosphate (R11323, EC 3.6.1.-). Catalysed by nucleoside triphosphate pyrophosphatase: CLDAP_03610.
- Adenosine <=> AMP. ATP + Adenosine <=> ADP + AMP (R00185, EC 2.7.1.20). Catalysed by adenosine kinase: adoK (CLDAP_17730).
- Adenosine <=> Adenine. Adenosine + Orthophosphate <=> Adenine + alpha-D-Ribose 1-phosphate (R01561, EC 2.4.2.1). Catalysed by purine-nucleoside phosphorylase: punA; purine-nucleoside/S-methyl-5'-thioadenosine phosphorylase / adenosine deaminase: CLDAP_25480.
- Xanthine => Xanthosine 5'-phosphate. Xanthosine 5'-phosphate + Diphosphate <=> Xanthine + 5-Phospho-alpha-D-ribose 1-diphosphate (R02142, EC 2.4.2.22, 2.4.2.8). Catalysed by hypoxanthine phosphoribosyltransferase: hprT; xanthine phosphoribosyltransferase: xpt.
- Xanthosine 5'-phosphate => Xanthosine. Xanthosine 5'-phosphate + H2O <=> Xanthosine + Orthophosphate (R02719, EC 3.1.3.5). Catalysed by 5'-nucleotidase: CLDAP_34850; 5'/3'-nucleotidase: surE.
- Xanthosine <=> Xanthine. Xanthosine + Orthophosphate <=> Xanthine + alpha-D-Ribose 1-phosphate (R02297, EC 2.4.2.1). Catalysed by purine-nucleoside phosphorylase: punA.
- UTP => UMP. UTP + H2O <=> UMP + Diphosphate (R00662, EC 3.6.1.-). Catalysed by nucleoside triphosphate pyrophosphatase: CLDAP_03610.
- CTP => CMP. CTP + H2O <=> CMP + Diphosphate (R00515, EC 3.6.1.-). Catalysed by nucleoside triphosphate pyrophosphatase: CLDAP_03610.
- XTP => Xanthosine 5'-phosphate. XTP + H2O <=> Xanthosine 5'-phosphate + Diphosphate (R02720, EC 3.6.1.66). Catalysed by XTP/dITP diphosphohydrolase: CLDAP_08330.
- dIDP <=> dITP. ATP + dIDP <=> ADP + dITP (R03530, EC 2.7.4.6). Catalysed by nucleoside-diphosphate kinase: ndk.
- dITP => 2'-Deoxyinosine 5'-phosphate. dITP + H2O <=> 2'-Deoxyinosine 5'-phosphate + Diphosphate (R03531, EC 3.6.1.66). Catalysed by XTP/dITP diphosphohydrolase: CLDAP_08330.
- 2'-Deoxyinosine 5'-phosphate => Deoxyinosine. 2'-Deoxyinosine 5'-phosphate + H2O <=> Deoxyinosine + Orthophosphate (R12958, EC 3.1.3.5). Catalysed by 5'-nucleotidase: CLDAP_34850; 5'/3'-nucleotidase: surE.
- Deoxyinosine <=> Hypoxanthine. Deoxyinosine + Orthophosphate <=> Hypoxanthine + 2-Deoxy-D-ribose 1-phosphate (R02748, EC 2.4.2.1). Catalysed by purine-nucleoside phosphorylase: punA.
- IDP <=> ITP. ATP + IDP <=> ADP + ITP (R00722, EC 2.7.4.6). Catalysed by nucleoside-diphosphate kinase: ndk.
- dAMP <=> dADP. ATP + dAMP <=> ADP + dADP (R01547, EC 2.7.4.3). Catalysed by adenylate kinase: adk.
- dAMP => Deoxyadenosine. dAMP + H2O <=> Deoxyadenosine + Orthophosphate (R02088, EC 3.1.3.5). Catalysed by 5'-nucleotidase: CLDAP_34850; 5'/3'-nucleotidase: surE.
- Deoxyadenosine <=> Adenine. Deoxyadenosine + Orthophosphate <=> Adenine + 2-Deoxy-D-ribose 1-phosphate (R02557, EC 2.4.2.1). Catalysed by purine-nucleoside phosphorylase: punA.

Modules complete in this genome
- Adenine ribonucleotide biosynthesis, IMP => ADP,ATP (M00049)
- Guanine ribonucleotide biosynthesis, IMP => GDP,GTP (M00050)
- Pyrimidine ribonucleotide biosynthesis, UMP => UDP/UTP,CDP/CTP (M00052)
- Deoxyribonucleotide biosynthesis, ADP/GDP/CDP/UDP => dATP/dGTP/dCTP/dUTP (M00053)
